KBase model GCF_000018885.1: Transport
Organism: Renibacterium salmoninarum ATCC 33209
52 reactions and 29 genes.
The model file names no subsystems; reactions are grouped by the subsystem or pathway that their identifiers have in BiGG, VMH, KEGG or MetaCyc, so a group may be only a fragment of its pathway.

1. L-methionine R-oxide transport via ABC system
   H2O [cytosol] + ATP [cytosol] + L-methionine R-oxide [extracellular space] → ADP [cytosol] + Phosphate [cytosol] + H+ [cytosol] + L-methionine R-oxide [cytosol]
   Genes: RSAL33209_RS05330 and RSAL33209_RS05325

2. Lead (Pb+2) ABC transporter
   H2O [cytosol] + ATP [cytosol] + Pb [cytosol] → ADP [cytosol] + Phosphate [cytosol] + H+ [cytosol] + Pb [extracellular space]
   Genes: RSAL33209_RS02450 and RSAL33209_RS09130 and RSAL33209_RS09635

3. glycine transport in/out via proton symport, EC 2.A.3.1.-
   Glycine [extracellular space] + H+ [extracellular space] ⇌ Glycine [cytosol] + H+ [cytosol]
   Genes: RSAL33209_RS08990

4. oligopeptide-transporting ATPase, EC 3.6.3.23, 3.A.1.5.-
   H2O [cytosol] + ATP [cytosol] + L-alanylglycine [extracellular space] → ADP [cytosol] + Phosphate [cytosol] + H+ [cytosol] + L-alanylglycine [cytosol]
   Genes: RSAL33209_RS03775 or RSAL33209_RS05025 or RSAL33209_RS08420

5. Dipeptide transport via ABC system (ala-thr), EC 3.A.1.5.-
   H2O [cytosol] + ATP [cytosol] + ala-L-Thr-L [extracellular space] → ADP [cytosol] + Phosphate [cytosol] + H+ [cytosol] + ala-L-Thr-L [cytosol]
   Genes: RSAL33209_RS03775 or RSAL33209_RS05025 or RSAL33209_RS08420

6. phosphate ABC transporter permease protein
   PPi [cytosol] + H+ [cytosol] → PPi [extracellular space] + H+ [extracellular space]
   Genes: RSAL33209_RS13945

7. Dipeptide transport via ABC system (ala-glu), EC 3.A.1.5.-
   H2O [cytosol] + ATP [cytosol] + ala-L-glu-L [extracellular space] → ADP [cytosol] + Phosphate [cytosol] + H+ [cytosol] + ala-L-glu-L [cytosol]
   Genes: RSAL33209_RS03775 or RSAL33209_RS05025 or RSAL33209_RS08420

8. oligopeptide-transporting ATPase, EC 3.6.3.23, 3.A.1.5.-
   H2O [cytosol] + ATP [cytosol] + Cys-Gly [extracellular space] → ADP [cytosol] + Phosphate [cytosol] + H+ [cytosol] + Cys-Gly [cytosol]
   Genes: RSAL33209_RS03775 or RSAL33209_RS05025 or RSAL33209_RS08420

9. oligopeptide-transporting ATPase, EC 3.6.3.23, 3.A.1.5.-
   H2O [cytosol] + ATP [cytosol] + Gly-Met [extracellular space] → ADP [cytosol] + Phosphate [cytosol] + H+ [cytosol] + Gly-Met [cytosol]
   Genes: RSAL33209_RS03775 or RSAL33209_RS05025 or RSAL33209_RS08420

10. Proline-specific permease
   H+ [extracellular space] + GABA [extracellular space] ⇌ H+ [cytosol] + GABA [cytosol]
   Genes: RSAL33209_RS15370

11. cytochrome oxidase bo3 (ubiquinol-8: 2.5 protons)
   0.5 O2 [cytosol] + 2.5 H+ [cytosol] + Ubiquinol-8 [cytosol] → H2O [cytosol] + 2.5 H+ [extracellular space] + Ubiquinone-8 [cytosol]
   Genes: (RSAL33209_RS10705 and RSAL33209_RS10710) or RSAL33209_RS01275 or (RSAL33209_RS06865 and RSAL33209_RS06860) or RSAL33209_RS10700

12. oligopeptide-transporting ATPase, EC 3.6.3.23, 3.A.1.5.-
   H2O [cytosol] + ATP [cytosol] + ala-L-asp-L [extracellular space] → ADP [cytosol] + Phosphate [cytosol] + H+ [cytosol] + ala-L-asp-L [cytosol]
   Genes: RSAL33209_RS03775 or RSAL33209_RS05025 or RSAL33209_RS08420

13. Gly-Phe ABC transporters, EC 3.A.1.5.-
   H2O [cytosol] + ATP [cytosol] + Gly-Phe [extracellular space] → ADP [cytosol] + Phosphate [cytosol] + H+ [cytosol] + Gly-Phe [cytosol]
   Genes: RSAL33209_RS03775 or RSAL33209_RS05025 or RSAL33209_RS08420

14. D-serine transport via proton symport, EC 2.A.3.1.-
   H+ [extracellular space] + D-Serine [extracellular space] ⇌ H+ [cytosol] + D-Serine [cytosol]
   Genes: RSAL33209_RS08990

15. SERt2, EC 2.A.42.-.-
   L-Serine [extracellular space] + H+ [extracellular space] ⇌ L-Serine [cytosol] + H+ [cytosol]
   Genes: RSAL33209_RS08990

16. Gly-Cys ABC transporters, EC 3.A.1.5.-
   H2O [cytosol] + ATP [cytosol] + Gly-Cys [extracellular space] → ADP [cytosol] + Phosphate [cytosol] + H+ [cytosol] + Gly-Cys [cytosol]
   Genes: RSAL33209_RS03775 or RSAL33209_RS05025 or RSAL33209_RS08420

17. oligopeptide-transporting ATPase, EC 3.6.3.23, 3.A.1.5.-
   H2O [cytosol] + ATP [cytosol] + Gly-Gln [extracellular space] → ADP [cytosol] + Phosphate [cytosol] + H+ [cytosol] + Gly-Gln [cytosol]
   Genes: RSAL33209_RS03775 or RSAL33209_RS05025 or RSAL33209_RS08420

18. allantoin transport in via proton symport
   H+ [extracellular space] + Allantoin [extracellular space] ⇌ H+ [cytosol] + Allantoin [cytosol]
   Genes: RSAL33209_RS08290

19. ATP phosphohydrolase (vitamin B12-importing), EC 3.6.3.33
   H2O [cytosol] + ATP [cytosol] + Vitamin B12r [extracellular space] → ADP [cytosol] + Phosphate [cytosol] + H+ [cytosol] + Vitamin B12r [cytosol]
   Genes: RSAL33209_RS09115

20. D-alanine transport via proton symport, EC 2.A.3.1.-
   H+ [extracellular space] + D-Alanine [extracellular space] ⇌ H+ [cytosol] + D-Alanine [cytosol]
   Genes: RSAL33209_RS08990 or RSAL33209_RS08990

21. cytosine transport in via proton symport
   H+ [extracellular space] + Cytosine [extracellular space] ⇌ H+ [cytosol] + Cytosine [cytosol]
   Genes: RSAL33209_RS08290

22. Thiamine transporter
   H+ [extracellular space] + Thiamin [extracellular space] ⇌ H+ [cytosol] + Thiamin [cytosol]
   Genes: RSAL33209_RS08290

23. Arsenate transporter
   Arsenate [cytosol] → Arsenate [extracellular space]
   Genes: RSAL33209_RS03815

24. Inorganic phosphate transporter, EC 2.A.20.-.-
   Phosphate [cytosol] + H+ [cytosol] → Phosphate [extracellular space] + H+ [extracellular space]
   Genes: RSAL33209_RS13945

25. Gly-Try ABC transporters, EC 3.A.1.5.-
   H2O [cytosol] + ATP [cytosol] + Gly-Tyr [extracellular space] → ADP [cytosol] + Phosphate [cytosol] + H+ [cytosol] + Gly-Tyr [cytosol]
   Genes: RSAL33209_RS03775 or RSAL33209_RS05025 or RSAL33209_RS08420

26. Proton sodium antiport
   H+ [cytosol] + Na+ [extracellular space] ⇌ H+ [extracellular space] + Na+ [cytosol]
   Genes: RSAL33209_RS13095 or RSAL33209_RS14775 or RSAL33209_RS14775

27. cobalt transport in/out via permease (no H+)
   Co2+ [cytosol] ⇌ Co2+ [extracellular space]
   Genes: RSAL33209_RS04880

28. L-methionine S-oxide transport via ABC system
   H2O [cytosol] + ATP [cytosol] + L-Methionine S-oxide [extracellular space] → ADP [cytosol] + Phosphate [cytosol] + H+ [cytosol] + L-Methionine S-oxide [cytosol]
   Genes: RSAL33209_RS05330 and RSAL33209_RS05325

29. Transport of a-ketoglutarate, extracellular, EC 2.A.1.6.-
   2-Oxoglutarate [extracellular space] + H+ [extracellular space] ⇌ 2-Oxoglutarate [cytosol] + H+ [cytosol]
   Genes: RSAL33209_RS15515

30. oligopeptide-transporting ATPase, EC 3.6.3.23, 3.A.1.5.-
   H2O [cytosol] + ATP [cytosol] + Ala-Leu [extracellular space] → ADP [cytosol] + Phosphate [cytosol] + H+ [cytosol] + Ala-Leu [cytosol]
   Genes: RSAL33209_RS03775 or RSAL33209_RS05025 or RSAL33209_RS08420

31. oligopeptide-transporting ATPase, EC 3.6.3.23
   H2O [cytosol] + ATP [cytosol] + gly-asp-L [extracellular space] → ADP [cytosol] + Phosphate [cytosol] + H+ [cytosol] + gly-asp-L [cytosol]
   Genes: RSAL33209_RS03775 or RSAL33209_RS05025 or RSAL33209_RS08420

32. Hypoxanthine ion-coupled transport
   H+ [extracellular space] + HYXN [extracellular space] ⇌ H+ [cytosol] + HYXN [cytosol]
   Genes: RSAL33209_RS13645

33. Dipeptide transport via ABC system (gly-pro-L), EC 3.A.1.5.-
   H2O [cytosol] + ATP [cytosol] + gly-pro-L [extracellular space] → ADP [cytosol] + Phosphate [cytosol] + H+ [cytosol] + gly-pro-L [cytosol]
   Genes: RSAL33209_RS03775 or RSAL33209_RS05025 or RSAL33209_RS08420

34. cytochrome-c oxidase (H+/e- = 2), EC 1.9.3.1
   0.5 O2 [cytosol] + 6 H+ [cytosol] + 2 Cytochrome c2+ [cytosol] ⇌ H2O [cytosol] + 4 H+ [extracellular space] + 2 Cytochrome c3+ [cytosol]
   Genes: RSAL33209_RS06890 and RSAL33209_RS06885 and RSAL33209_RS06850

35. Gly-Leu ABC transporters, EC 3.A.1.5.-
   H2O [cytosol] + ATP [cytosol] + Gly-Leu [extracellular space] → ADP [cytosol] + Phosphate [cytosol] + H+ [cytosol] + Gly-Leu [cytosol]
   Genes: RSAL33209_RS03775 or RSAL33209_RS05025 or RSAL33209_RS08420

36. Biotin ABC transporter
   H2O [cytosol] + ATP [cytosol] + BIOT [extracellular space] → ADP [cytosol] + Phosphate [cytosol] + H+ [cytosol] + BIOT [cytosol]
   Genes: RSAL33209_RS09305

37. O2 transport via diffusion
   O2 [extracellular space] ⇌ O2 [cytosol]

38. Vitamin ABC transport
   H2O [cytosol] + ATP [cytosol] + Vitamin B12 [extracellular space] → ADP [cytosol] + Phosphate [cytosol] + H+ [cytosol] + Vitamin B12 [cytosol]
   Genes: RSAL33209_RS09115

39. Dipeptide transport via ABC system (gly-glu)
   H2O [cytosol] + ATP [cytosol] + gly-glu-L [extracellular space] → ADP [cytosol] + Phosphate [cytosol] + H+ [cytosol] + gly-glu-L [cytosol]
   Genes: RSAL33209_RS03775 or RSAL33209_RS05025 or RSAL33209_RS08420

40. oligopeptide-transporting ATPase, EC 3.6.3.23, 3.A.1.5.-
   H2O [cytosol] + ATP [cytosol] + Ala-Gln [extracellular space] → ADP [cytosol] + Phosphate [cytosol] + H+ [cytosol] + Ala-Gln [cytosol]
   Genes: RSAL33209_RS03775 or RSAL33209_RS05025 or RSAL33209_RS08420

41. Uracil permease, EC 2.A.40.-.-
   H+ [extracellular space] + Uracil [extracellular space] ⇌ H+ [cytosol] + Uracil [cytosol]
   Genes: RSAL33209_RS08290

42. Dipeptide transport via ABC system (met-ala), EC 3.A.1.5.-
   H2O [cytosol] + ATP [cytosol] + met-L-ala-L [extracellular space] → ADP [cytosol] + Phosphate [cytosol] + H+ [cytosol] + met-L-ala-L [cytosol]
   Genes: RSAL33209_RS03775 or RSAL33209_RS05025 or RSAL33209_RS08420

43. Dipeptide transport via ABC system (gly-asn), EC 3.A.1.5.-
   H2O [cytosol] + ATP [cytosol] + gly-asn-L [extracellular space] → ADP [cytosol] + Phosphate [cytosol] + H+ [cytosol] + gly-asn-L [cytosol]
   Genes: RSAL33209_RS03775 or RSAL33209_RS05025 or RSAL33209_RS08420

44. oligopeptide-transporting ATPase, EC 3.6.3.23, 3.A.1.5.-
   H2O [cytosol] + ATP [cytosol] + Ala-His [extracellular space] → ADP [cytosol] + Phosphate [cytosol] + H+ [cytosol] + Ala-His [cytosol]
   Genes: RSAL33209_RS03775 or RSAL33209_RS05025 or RSAL33209_RS08420

45. CO2 transporter via diffusion
   CO2 [extracellular space] ⇌ CO2 [cytosol]

46. sulfate transport in via proton symport, EC 2.A.53.-.-
   Sulfate [extracellular space] + H+ [extracellular space] → Sulfate [cytosol] + H+ [cytosol]

47. chlorideion transport out via diffusion
   Cl- [extracellular space] → Cl- [cytosol]

48. Ammonia transport via diffusion
   NH3 [extracellular space] → NH3 [cytosol]

49. Copper transport via ABC system
   H2O [cytosol] + ATP [cytosol] + Cu2+ [extracellular space] → ADP [cytosol] + Phosphate [cytosol] + Cu2+ [cytosol] + H+ [cytosol]
   Genes: RSAL33209_RS02450 and RSAL33209_RS09635 and RSAL33209_RS09130

50. Copper-transporting ATPase, EC 3.6.3.-, 3.6.3.4, 3.A.3.-.-
   H2O [cytosol] + ATP [cytosol] + Cu2+ [cytosol] → ADP [cytosol] + Phosphate [cytosol] + Cu2+ [extracellular space] + H+ [cytosol]
   Genes: RSAL33209_RS02450 and RSAL33209_RS09130 and RSAL33209_RS09635

51. Mg2+-importing ATPase, EC 3.6.3.2, 7.2.2.m
   H2O [cytosol] + ATP [cytosol] + Mg [extracellular space] → ADP [cytosol] + Phosphate [cytosol] + H+ [cytosol] + Mg [cytosol]

52. magnesium transport in/out via permease (no H+), EC 1.A.35.-.-
   Mg [cytosol] ⇌ Mg [extracellular space]
   Genes: RSAL33209_RS04880

Genes: RSAL33209_RS05330, RSAL33209_RS05325, RSAL33209_RS02450, RSAL33209_RS09130, RSAL33209_RS09635, RSAL33209_RS08990, RSAL33209_RS03775, RSAL33209_RS05025, RSAL33209_RS08420, RSAL33209_RS13945, RSAL33209_RS15370, RSAL33209_RS10705, RSAL33209_RS10710, RSAL33209_RS01275, RSAL33209_RS06865, RSAL33209_RS06860, RSAL33209_RS10700, RSAL33209_RS08290, RSAL33209_RS09115, RSAL33209_RS03815, RSAL33209_RS13095, RSAL33209_RS14775, RSAL33209_RS04880, RSAL33209_RS15515, RSAL33209_RS13645, RSAL33209_RS06890, RSAL33209_RS06885, RSAL33209_RS06850, RSAL33209_RS09305